One subsystem of 1280.0 (lanl/friendlyNets), a genome-scale metabolic model of Staphylococcus aureus: 3 reactions and 6 genes.
The model file names no subsystems; reactions are grouped by the subsystem or pathway that their identifiers have in BiGG, VMH, KEGG or MetaCyc, so a group may be only a fragment of its pathway.

- 2 GSH + H2O2 => Oxidized glutathione + 2 H2O in the cytosol. Glutathione:hydrogen-peroxide oxidoreductase (EC 1.11.1.9), encoded by WP_001065268.1 or WP_000448078.1.
- H2O + GSH <=> L-Glutamate + Cys-Gly in the cytosol. glutathione gamma-glutamylaminopeptidase (EC 2.3.2.2, 3.4.19.13), encoded by WP_000236428.1.
- H2O + Cys-Gly <=> Glycine + L-Cysteine in the cytosol. L-cysteinylglycine dipeptidase (EC 3.4.11.1, 3.4.11.2, 3.4.11.23), encoded by WP_000636142.1 or WP_000087107.1 or WP_001009697.1.

Subsystem: Glutathione metabolism